196620.5 (emmamglass/PATHGENN): Pyrimidine metabolism
Organism: Staphylococcus aureus subsp. aureus MW2
70 reactions and 53 genes.
The model file names no subsystems; reactions are grouped by the subsystem or pathway that their identifiers have in BiGG, VMH, KEGG or MetaCyc, so a group may be only a fragment of its pathway.
Identifiers like sah:SaurJH1_0136 are KEGG genes, often of other species, which seem to stand in for this genome's matching genes.

- 2',3'-Cyclic UMP + H2O <-> 3'-UMP + H+ in the cytosol. 2',3'-Cyclic UMP 3'-nucleotidohydrolase (EC 3.1.4.16), encoded by sah:SaurJH1_0136 or skl:C7J89_10895 or smus:C7J88_06165.
- H2O + 3'-UMP -> Uridine + Phosphate in the cytosol. 3'-nucleotidase (3'-UMP) (EC 3.1.3.6), encoded by sah:SaurJH1_0136 or skl:C7J89_10895 or smus:C7J88_06165.
- ITP + Uridine <-> IDP + H+ + UMP in the cytosol. ITP:uridine 5'-phosphotransferase (EC 2.7.1.48), encoded by dva:DAD186_15460 or sau:SA1439.
- ITP + Cytidine <-> CMP + H+ + IDP in the cytosol. ITP:cytidine 5'-phosphotransferase (EC 2.7.1.48), encoded by dva:DAD186_15460 or sau:SA1439.
- UMP + H2O -> Phosphate + Uridine in the cytosol. Rxnqt-4150 (EC 3.1.3.5), encoded by sdp:NCTC12225_02140 or smus:C7J88_06165 or chry:CEY12_02505.
- Uridine + dUTP <-> H+ + UMP + dUDP in the cytosol. dUTP:uridine 5'-phosphotransferase (EC 2.7.1.48), encoded by dva:DAD186_15460 or sau:SA1439.
- dGTP + Uridine <-> H+ + UMP + dGDP in the cytosol. dGTP:uridine 5'-phosphotransferase (EC 2.7.1.48), encoded by dva:DAD186_15460 or sau:SA1439.
- GTP + Uridine <-> GDP + H+ + UMP in the cytosol. GTP:uridine 5'-phosphotransferase (EC 2.7.1.48), encoded by dva:DAD186_15460 or sau:SA1439.
- UTP + Uridine <-> UDP + H+ + UMP in the cytosol. UTP:uridine 5'-phosphotransferase (EC 2.7.1.48), encoded by dva:DAD186_15460 or sau:SA1439.
- Uridine + dCTP <-> H+ + UMP + dCDP in the cytosol. dCTP:uridine 5'-phosphotransferase (EC 2.7.1.48), encoded by dva:DAD186_15460 or sau:SA1439.
- Uridine + TTP <-> H+ + UMP + dTDP in the cytosol. dTTP:uridine 5'-phosphotransferase (EC 2.7.1.48), encoded by dva:DAD186_15460 or sau:SA1439.
- ATP + Uridine <-> ADP + H+ + UMP in the cytosol. ATP:uridine 5'-phosphotransferase (EC 2.7.1.48), encoded by dva:DAD186_15460 or sau:SA1439.
- dATP + Uridine <-> H+ + UMP + dADP in the cytosol. dATP:uridine 5'-phosphotransferase (EC 2.7.1.48), encoded by dva:DAD186_15460 or sau:SA1439.
- ATP + H+ + UMP <-> ADP + UDP in the cytosol. Ump Kinase (EC 2.7.4.14, 2.7.4.22, 2.7.4.4), encoded by sau:SA1101 or sau:SA1309.
- dATP + Cytidine <-> CMP + H+ + dADP in the cytosol. dATP:cytidine 5'-phosphotransferase (EC 2.7.1.48), encoded by dva:DAD186_15460 or sau:SA1439.
- ATP + H+ + dTMP <-> dTDP + ADP in the cytosol. Thymidylate Kinase (EC 2.7.4.12, 2.7.4.13, 2.7.4.9), encoded by sam:MW0437.
- TTP + Cytidine <-> CMP + H+ + dTDP in the cytosol. dTTP:cytidine 5'-phosphotransferase (EC 2.7.1.48), encoded by dva:DAD186_15460 or sau:SA1439.
- ATP + dTDP <-> ADP + TTP in the cytosol. Dtdp Phosphotransferase (EC 2.7.4.6), encoded by sam:MW1358.
- CDP + trdrd <-> dCDP + H2O + trdox in the cytosol. 2'-Deoxycytidine diphosphate:oxidized-thioredoxin 2'-oxidoreductase (EC 1.17.4.1), encoded by sam:MW0693 or sau:SA0687 or pzi:CWO85_01355.
- dCTP + Cytidine <-> CMP + H+ + dCDP in the cytosol. dCTP:cytidine 5'-phosphotransferase (EC 2.7.1.48), encoded by dva:DAD186_15460 or sau:SA1439.
- ATP + H+ + dCMP <-> ADP + dCDP in the cytosol. Cytidylate Kinase (EC 2.7.4.14, 2.7.4.25), encoded by sau:SA1309.
- ATP + dCDP <-> ADP + dCTP in the cytosol. Dcdp Phosphotransferase (EC 2.7.4.6), encoded by sam:MW1358.
- trdox + NADPH + H+ <-> trdrd + NADP in the cytosol. Thioredoxin Reductase (Nadph) (EC 1.6.4.5, 1.8.1.9), encoded by fpf:DCC35_03125 or elm:ELI_0642 or tnr:Thena_0898 or rpa:RPA3954 or msal:DSM43276_02439 or sau:SA0719 or sphz:E3D81_00260 or sam:MW1368 or myn:MyAD_13165 or kyr:CVV65_01460.
- UDP + trdrd <-> dUDP + H2O + trdox in the cytosol. 2'-Deoxyuridine 5'-diphosphate:oxidized-thioredoxin (EC 1.17.4.1), encoded by sam:MW0693 or sau:SA0687 or pzi:CWO85_01355.
- ATP + H+ + dUMP <-> ADP + dUDP in the cytosol. ATP:dUMP phosphotransferase (EC 2.7.4.4, 2.7.4.9), encoded by sam:MW0437.
- dUTP + Cytidine <-> CMP + H+ + dUDP in the cytosol. dUTP:cytidine 5'-phosphotransferase (EC 2.7.1.48), encoded by dva:DAD186_15460 or sau:SA1439.
- ATP + dUDP <-> ADP + dUTP in the cytosol. Dudp Phosphotransferase (EC 2.7.4.6), encoded by sam:MW1358.
- dUTP + H2O -> dUMP + PPi + 2 H+ in the cytosol. Dutp Pyrophosphatase (EC 3.6.1.19, 3.6.1.23), encoded by sala:ESZ53_13140 or sam:MW1034.
- Deoxyuridine + ATP <-> ADP + H+ + dUMP in the cytosol. ATP:deoxyuridine 5'-phosphotransferase (EC 2.7.1.21), encoded by sam:MW2043.
- H2O + dUMP -> Phosphate + Deoxyuridine in the cytosol. 5'-Nucleotidase (Dump) (EC 3.1.3.5), encoded by sdp:NCTC12225_02140 or smus:C7J88_06165 or chry:CEY12_02505 or msq:BKP64_14525.
- Phosphate + Deoxyuridine <-> Uracil + deoxyribose-1-phosphate in the cytosol. deoxyuridine:orthophosphate 2-deoxy-D-ribosyltransferase (EC 2.4.2.1, 2.4.2.23, 2.4.2.3), encoded by sau:SA1940 or sas:SAS2039 or sam:MW0110.
- Uracil + PRPP -> PPi + H+ + UMP in the cytosol. UMP diphosphorylase (EC 2.4.2.9), encoded by sau:SA1914 or sau:SA1041.
- Uracil + ribose-5-phosphate <-> H2O + Pseudouridine 5'-phosphate in the cytosol. 5-ribosyluracil 5-phosphate synthetase (EC 3.2.-.-, 4.2.1.70), encoded by sam:MW0289.
- Pseudouridine + ATP <-> Pseudouridine 5'-phosphate + ADP + H+ in the cytosol. ATP:pseudouridine 5'-phosphotransferase (EC 2.7.1.83), encoded by sam:MW0288.
- Phosphate + Uridine <-> Uracil + Ribose 1-phosphate in the cytosol. Uridine:Phosphate Alpha-D-Ribosyltransferase (EC 2.4.2.2, 2.4.2.3), encoded by sas:SAS2039.
- Cytosine + Ribose 1-phosphate -> Phosphate + Cytidine in the cytosol. Cytidine:orthophosphate alpha-D-ribosyltransferase (EC 2.4.2.2), encoded by sas:SAS2039.
- UTP + Cytidine <-> UDP + CMP + H+ in the cytosol. UTP:cytidine 5'-phosphotransferase (EC 2.7.1.48), encoded by dva:DAD186_15460 or sau:SA1439.
- dGTP + Cytidine <-> CMP + H+ + dGDP in the cytosol. dGTP:cytidine 5'-phosphotransferase (EC 2.7.1.48), encoded by dva:DAD186_15460 or sau:SA1439.
- ATP + Cytidine <-> ADP + CMP + H+ in the cytosol. ATP:cytidine 5'-phosphotransferase (EC 2.7.1.-, 2.7.1.213, 2.7.1.48), encoded by dva:DAD186_15460 or sau:SA1439.
- GTP + Cytidine <-> GDP + CMP + H+ in the cytosol. GTP:cytidine 5'-phosphotransferase (EC 2.7.1.-, 2.7.1.48), encoded by dva:DAD186_15460 or sau:SA1439.
- H2O + H+ + Cytidine <-> NH3 + Uridine in the cytosol. Cytidine Deaminase (EC 3.5.4.5), encoded by sau:SA1397.
- Phosphate + Thymidine <-> Thymine + deoxyribose-1-phosphate in the cytosol. Thymidine:Phosphate Deoxy-Alpha-D-Ribosyltransferase (EC 2.4.2.2, 2.4.2.4), encoded by sas:SAS2039.
- 5-Methylcytosine + H2O + H+ <-> Thymine + NH3 in the cytosol. 5-Methylcytosine aminohydrolase (EC 3.5.4.1), encoded by sfa:Sfla_2548.
- H2O + H+ + Deoxycytidine <-> NH3 + Deoxyuridine in the cytosol. Deoxycytidine aminohydrolase (EC 3.5.4.14, 3.5.4.5), encoded by sau:SA1397.
- H2O + H+ + dCMP <-> NH3 + dUMP in the cytosol. Dcmp Aminohydrolase (EC 3.5.4.12), encoded by sau:SA1417.
- 5-10-Methylenetetrahydrofolate + dUMP -> dTMP + Dihydrofolate in the cytosol. 5,10-Methylenetetrahydrofolate:dUMP C-methyltransferase (EC 2.1.1.45), encoded by sau:SA1260.
- Thymidine + ATP <-> dTMP + ADP + H+ in the cytosol. ATP:thymidine 5'-phosphotransferase (EC 2.7.1.21), encoded by sam:MW2043.
- H2O + dTMP -> Phosphate + Thymidine in the cytosol. 5'-nucleotidase (dTMP) (EC 3.1.3.35, 3.1.3.5), encoded by sdp:NCTC12225_02140 or smus:C7J88_06165 or chry:CEY12_02505 or msq:BKP64_14525.
- 2',3'-Cyclic CMP + H2O <-> 3'-CMP + H+ in the cytosol. 2',3'-Cyclic CMP 3'-nucleotidohydrolase (EC 3.1.4.16), encoded by sah:SaurJH1_0136 or skl:C7J89_10895 or smus:C7J88_06165.
- H2O + 3'-CMP -> Cytidine + Phosphate in the cytosol. 3'-nucleotidase (3'-cMP) (EC 3.1.3.6), encoded by sah:SaurJH1_0136 or skl:C7J89_10895 or smus:C7J88_06165.
- Orotidylic acid + PPi + H+ <-> Orotate + PRPP in the cytosol. OPRT (EC 2.4.2.10), encoded by sam:MW1088.
- NAD + S-Dihydroorotate <-> NADH + H+ + Orotate in the cytosol. (S)-Dihydroorotate:Nad+ Oxidoreductase (EC 1.3.1.14, 1.3.3.2), encoded by metz:METMT2_1214.
- CMP + H2O -> Phosphate + Cytidine in the cytosol. Cytidine-5'-Monophosphate Phosphohydrolase (EC 3.1.3.5, 3.1.3.91), encoded by sdp:NCTC12225_02140 or smus:C7J88_06165 or chry:CEY12_02505.
- Hydracrylic acid + NADP <-> NADPH + H+ + 3-Oxopropanoate in the cytosol. 3-Hydroxypropionate:Nadp+ Oxidoreductase (EC 1.1.1.-, 1.1.1.298), encoded by lfa:LFA_0296.
- H2O + 2 ATP + L-Glutamine + H2CO3 -> 2 ADP + Phosphate + L-Glutamate + 2 H+ + Carbamoylphosphate in the cytosol. CARBPSYN-RXN (EC 6.3.5.5), encoded by sau:SA1045 or haxi:HAALTHF_04080n or sam:MW1086.
- L-Aspartate + Carbamoylphosphate -> Phosphate + H+ + N-Carbamoyl-L-aspartate in the cytosol. ASPCARBTRANS-RXN (EC 2.1.3.2), encoded by sau:SA1043.
- N-Carbamoyl-L-aspartate + H+ <-> S-Dihydroorotate + H2O in the cytosol. Dihydroorotase (EC 3.5.2.3), encoded by sah:SaurJH1_1285.
- O2 + S-Dihydroorotate -> H2O2 + Orotate in the cytosol. Dihydroorotate Dehydrogenase (Ambiguous) (EC 1.3.3.1, 1.3.98.1), encoded by sau:SA2375.
- ATP + CMP + H+ <-> ADP + CDP in the cytosol. Cytidylate Kinase (EC 2.7.4.14, 2.7.4.25), encoded by sau:SA1309.
- ATP + CDP <-> ADP + CTP in the cytosol. ATP:CDP phosphotransferase (EC 2.7.4.6), encoded by sam:MW1358.
- ATP + UDP <-> ADP + UTP in the cytosol. ATP:UDP phosphotransferase (EC 2.7.4.6), encoded by sam:MW1358.
- UTP + H2O + ATP + L-Glutamine -> ADP + Phosphate + L-Glutamate + CTP + 2 H+ in the cytosol. CTP synthase (EC 6.3.4.2), encoded by sau:SA1929 or hhm:BN341_18130.
- ATP + NH3 + UTP -> ADP + Phosphate + CTP + 2 H+ in the cytosol. Utp:Ammonia Ligase (Adp-Forming) (EC 6.3.4.2), encoded by sau:SA1929 or hhm:BN341_18130.
- 2'-Deoxy-5-hydroxymethylcytidine-5'-diphosphate + ATP <-> 2'-Deoxy-5-hydroxymethylcytidine-5'-triphosphate + ADP in the cytosol. Atp:2'-Deoxy-5-Hydroxymethylcytidine-5'-Diphosphate Phosphotransferase (EC 2.7.4.6), encoded by sam:MW1358.
- (2Z)-3-(carbamoylamino)prop-2-eneperoxoic acid + H2O <-> (2Z)-3-aminoprop-2-eneperoxoic acid + H+ + Carbamate in the cytosol. (Z)-3-ureidoacrylate-peracid amidohydrolase (EC 3.5.1.-, 3.5.1.110), encoded by rhz:RHPLAN_37880.
- (2Z)-3-(carbamoylamino)prop-2-enoate + H2O -> (2Z)-3-aminoprop-2-enoate + H+ + Carbamate in the cytosol. Ureidoacrylate Amidohydrolase (EC 3.5.1.110), encoded by rhz:RHPLAN_37880.
- H+ + Orotidylic acid -> CO2 + UMP in the cytosol. ODCase (EC 4.1.1.23), encoded by sah:SaurJH1_1288.
- H2O + H+ + Cytosine -> NH3 + Uracil in the cytosol. Cytosine aminohydrolase (EC 3.5.4.1), encoded by sfa:Sfla_2548.
- dCMP + H2O -> Deoxycytidine + Phosphate in the cytosol. 5'-Nucleotidase (Dcmp) (EC 3.1.3.-, 3.1.3.5), encoded by sdp:NCTC12225_02140 or smus:C7J88_06165 or chry:CEY12_02505 or msq:BKP64_14525.
- ATP + Deoxycytidine <-> ADP + H+ + dCMP in the cytosol. ATP:deoxycitidine 5'-phosphotransferase (EC 2.7.1.145, 2.7.1.74), encoded by sau:SA0514.